Salmo_solar (filrot/memote-model-repository): Purine metabolism
Organism: an organism or community that the file does not name
53 reactions and 145 genes.
The model file names no subsystems; reactions are grouped by the subsystem or pathway that their identifiers have in BiGG, VMH, KEGG or MetaCyc, so a group may be only a fragment of its pathway.

1. cytosolic adenylate kinase, EC 2.7.4.3
   AMP + ATP <=> 2 ADP  (cytosol)
   Genes: 100194622 or 100195966 or 106560465 or 106570014 or 106570841 or 106571115 or 106584033 or 106587015 or 106588465 or 106596311 or 106596444 or 106602385 or 106607960 or 106561494

2. AMP deaminase, EC 3.5.4.6
   AMP + H2O => IMP + NH4  (cytosol)
   Genes: 100196648 or 100306790 or 106561496 or 106562104 or 106565671 or 106566847 or 106572871 or 106572896 or 106573163 or 106583055 or 106587203

3. adenylosuccinate synthase, EC 6.3.4.4
   GTP + IMP + L-Aspartate => Adenylosuccinate + GDP + Orthophosphate + 2 H+  (cytosol)
   Genes: 100194620 or 100194621 or 100195168 or 100195211 or 106563477 or 106589688 or 106610853 or 106610855

4. adenylosuccinate lyase, EC 4.3.2.2
   Adenylosuccinate + H+ => AMP + Fumarate  (cytosol)
   Genes: 106600892 or 106607442

5. adenylosuccinate lyase, EC 4.3.2.2
   SAICAR + H+ <=> AICAR + Fumarate  (cytosol)
   Genes: 106600892 or 106607442

6. Bifunctional purine biosynthesis protein PURH / AICAR transformylase, EC 2.1.2.3
   10-Formyltetrahydrofolate + AICAR <=> 5-formamido-1-5-phospho-D-ribosylimidazole-4-carboxamide + Tetrahydrofolate + H+  (cytosol)
   Genes: 106575709 or 100195121

7. Bifunctional purine biosynthesis protein PURH / IMP cyclohydrolase, EC 2.1.2.3
   5-formamido-1-5-phospho-D-ribosylimidazole-4-carboxamide <=> H2O + IMP + H+  (cytosol)
   Genes: 106575709 or 100195121

8. GMP reductase, EC 1.7.1.7
   IMP + NADP + NH4 <=> GMP + NADPH + H+  (cytosol)
   Genes: 100195935 or 106577801 or 106588810 or 106606117 or 106608854

9. guanylate kinase, EC 2.7.4.8
   ATP + GMP <=> ADP + GDP  (cytosol)
   Genes: 100195504 or 106569342 or 106574006 or 106613532

10. 5'-nucleotidase / guanosine 5'-monophosphate phosphohydrolase, EC 3.1.3.5
   GMP + H2O => Guanosine + Orthophosphate + H+  (cytosol)
   Genes: 100194593 or 100194911 or 100306802 or 106561018 or 106565054 or 106571277 or 106571658 or 106576691 or 106579015 or 106579167 or 106580683 or 106580708 or 106581194 or 106585206 or 106588647 or 106588790 or 106589086 or 106589139 or 106601014 or 106607280 or 106607699 or 106608203 or 106608205 or 106610886

11. xanthosine phosphorylase / purine nucleoside phosphorylase, EC 2.4.2.1
   Guanine + alpha-D-Ribose_1-phosphate <=> Guanosine + Orthophosphate  (cytosol)
   Genes: 106561105 or 106562242 or 106565393 or 106569594 or 106573753 or 106578021 or 106583311 or 106587406 or 106605471 or 106608992

12. inosine monophosphate dehydrogenase, EC 1.1.1.205
   H2O + IMP + NAD => NADH + XMP + H+  (cytosol)
   Genes: 100196657 or 100306833 or 106561215 or 106566785 or 106573524 or 106576497 or 106609577

13. GMP synthase, EC 6.3.5.2
   ATP + H2O + L-Glutamine + XMP => AMP + GMP + L-Glutamate + Pyrophosphate + 3 H+  (cytosol)
   Genes: 106581456 or 106613353 or 106613275

14. 5'-nucleotidase, EC 3.1.3.5
   H2O + XMP => Orthophosphate + Xanthosine  (cytosol)
   Genes: 100194593 or 100194911 or 100306802 or 106561018 or 106565054 or 106571277 or 106571658 or 106576691 or 106579015 or 106579167 or 106580683 or 106580708 or 106581194 or 106585206 or 106588647 or 106588790 or 106589086 or 106589139 or 106601014 or 106607280 or 106607699 or 106608203 or 106608205 or 106610886

15. xantosine phosphorylase / purine nucleoside phosphorylase, EC 2.4.2.1
   Xanthine + alpha-D-Ribose_1-phosphate <=> Orthophosphate + Xanthosine  (cytosol)
   Genes: 106561105 or 106562242 or 106565393 or 106569594 or 106573753 or 106578021 or 106583311 or 106587406 or 106605471 or 106608992

16. 5'-nucleotidase, EC 3.1.3.5
   H2O + IMP => Inosine + Orthophosphate  (cytosol)
   Genes: 100194593 or 100194911 or 100306802 or 106561018 or 106565054 or 106571277 or 106571658 or 106576691 or 106579015 or 106579167 or 106580683 or 106580708 or 106561944 or 106585206 or 106588647 or 106588790 or 106589086 or 106589139 or 106601014 or 106607280 or 106607699 or 106608203 or 106608205 or 106610886 or 100380632 or 106581194

17. purine nucleoside phosphorylase / xantosine phosphorylase, EC 2.4.2.1
   Hypoxanthine + alpha-D-Ribose_1-phosphate <=> Inosine + Orthophosphate  (cytosol)
   Genes: 106561105 or 106562242 or 106565393 or 106569594 or 106573753 or 106578021 or 106583311 or 106587406 or 106605471 or 106608992

18. ADP phosphohydrolase, EC 3.6.1.5
   ADP + H2O => AMP + Orthophosphate + H+  (cytosol)
   Genes: 106565347 or 106577463 or 106579923 or 106583547 or 106592522 or 106605417

19. GDP phosphohydrolase, EC 3.6.1.5
   GDP + H2O => GMP + Orthophosphate + H+  (cytosol)
   Genes: 106565347 or 106577463 or 106579923 or 106583547 or 106592522 or 106605417

20. ATP phosphohydrolase, EC 3.6.1.5
   ATP + H2O => ADP + Orthophosphate + H+  (cytosol)
   Genes: 106565347 or 106577463 or 106579923 or 106583547 or 106592522 or 106605417

21. GTP phosphohydrolase, EC 3.6.1.5
   GTP + H2O => GDP + Orthophosphate + H+  (cytosol)
   Genes: 106565347 or 106577463 or 106579923 or 106583547 or 106592522 or 106605417

22. guanine aminohydrolase, EC 3.5.4.3
   Guanine + H2O + H+ => NH4 + Xanthine  (cytosol)
   Genes: 106580061 or 106585354 or 106585711

23. XMP:pyrophosphate phosphoribosyltransferase, EC 2.4.2.8
   PRPP + Xanthine => Pyrophosphate + XMP + H+  (cytosol)
   Genes: 106561348 or 106573384 or 106612046 or 106590221 or 106569196

24. xanthine dehydrogenase, EC 1.17.1.4
   H2O + NAD + Xanthine => NADH + Urate + H+  (cytosol)
   Genes: 100380763

25. urate oxidase, EC 1.7.3.3
   H2O + O2 + Urate => 5-Hydroxyisourate + H2O2  (cytosol)
   Genes: 100136464

26. OHCU hydrolase, EC 3.5.2.17
   5-Hydroxyisourate + H2O => OHCU  (cytosol)
   Genes: 106562276 or 100195695

27. OHCU decarboxylase, EC 4.1.1.97
   OHCU + H+ => Allantoin + CO2  (cytosol)
   Genes: 106579505

28. allantoinase, EC 3.5.2.5
   Allantoin + H2O <=> Allantoate  (cytosol)
   Genes: 106560661

29. allantoicase, EC 3.5.3.4
   Allantoate + H2O + H+ <=> S-Ureidoglycolate + Urea  (cytosol)
   Genes: 106571621

30. xanthine dehydrogenase/oxidase, EC 1.17.3.2
   H2O + O2 + Xanthine => H2O2 + Urate  (cytosol)
   Genes: 100380763

31. hypoxanthine phosphoribosyltransferase, EC 2.4.2.8
   Hypoxanthine + PRPP => IMP + Pyrophosphate + H+  (cytosol)
   Genes: 106561348 or 106573384 or 106612046 or 106590221 or 106569196

32. hypoxanthine phosphoribosyltransferase, EC 2.4.2.8
   Guanine + PRPP => GMP + Pyrophosphate  (cytosol)
   Genes: 106561348 or 106573384 or 106612046 or 106590221 or 106569196

33. nucleoside diphosphate kinase, EC 2.7.4.6
   ATP + GDP <=> ADP + GTP  (cytosol)
   Genes: 100136353 or 100194591 or 100196066 or 100196215 or 100196339 or 106560636 or 106565719 or 106589447 or 106600677 or 106607960 or 106608324

34. nucleoside diphosphate kinase, EC 2.7.4.6
   <=> ADP + ATP  (cytosol)
   Genes: 100136353 or 100194591 or 100196066 or 100196215 or 100196339 or 106560636 or 106565719 or 106589447 or 106600677 or 106607960 or 106608324

35. nucleoside-diphosphate kinase, EC 2.7.4.6
   ATP + IDP <=> ADP + ITP  (cytosol)
   Genes: 100136353 or 100194591 or 100196066 or 100196215 or 100196339 or 106560636 or 106565719 or 106589447 or 106600677 or 106607960 or 106608324

36. 5'-nucleotidase, EC 3.1.3.5
   AMP + H2O => Adenosine + Orthophosphate  (cytosol)
   Genes: 100194593 or 100194911 or 100306802 or 106561018 or 106565054 or 106571277 or 106571658 or 106576691 or 106579015 or 106579167 or 106580683 or 106580708 or 106581194 or 106585206 or 106588647 or 106588790 or 106589086 or 106589139 or 106601014 or 106607280 or 106607699 or 106608203 or 106608205 or 106610886

37. adenosine deaminase, EC 3.5.4.4
   Adenosine + H2O => Inosine + NH4  (cytosol)
   Genes: 106561366 or 106567100 or 106572614 or 106573191 or 106609445 or 106573029

38. adenosine kinase, EC 2.7.1.20
   ATP + Adenosine => ADP + AMP + H+  (cytosol)
   Genes: 100196663 or 100306762

39. purine-nucleoside phosphorylase, EC 2.4.2.1
   Adenosine + Orthophosphate <=> Adenine + alpha-D-Ribose_1-phosphate + H+  (cytosol)
   Genes: 106561105 or 106562242 or 106565393 or 106569594 or 106573753 or 106578021 or 106583311 or 106587406 or 106605471 or 106608992

40. adenine phosphoribosyltransferase, EC 2.4.2.7
   Adenine + PRPP => AMP + Pyrophosphate  (cytosol)
   Genes: 106612798 or 106562063

41. phosphoribosyl pyrophosphate amidotransferase, EC 2.4.2.14
   H2O + L-Glutamine + PRPP => 5-phospho-beta-D-ribosylamine + L-Glutamate + Pyrophosphate + 2 H+  (cytosol)
   Genes: 100194926 or 106560282

42. glycineamide ribonucleotide synthetase AND AMINOIMIDAZOLE RIBOTIDE SYNTHETASE, EC 6.3.4.13
   5-phospho-beta-D-ribosylamine + ATP + Glycine <=> ADP + N1-5-phospho-D-ribosylglycinamide + Orthophosphate + H+  (cytosol)
   Genes: 106575120

43. glycinamide ribonucleotide transformylase, EC 2.1.2.2
   10-Formyltetrahydrofolate + N1-5-phospho-D-ribosylglycinamide => N2-formyl-N1-5-phospho-D-ribosylglycinamide + Tetrahydrofolate + H+  (cytosol)
   Genes: 106575120

44. phosphoribosylformylglycinamidine synthase, EC 6.3.5.3
   ATP + H2O + L-Glutamine + N2-formyl-N1-5-phospho-D-ribosylglycinamide => 2-formamido-N1-5-phospho-D-ribosylacetamidine + ADP + L-Glutamate + Orthophosphate + 3 H+  (cytosol)
   Genes: 106613946

45. phosphoribosylformylglycinamidine cyclo-ligase, EC 6.3.3.1
   2-formamido-N1-5-phospho-D-ribosylacetamidine + ATP => ADP + AIR + Orthophosphate  (cytosol)
   Genes: 106575120

46. AIR carboxylase, EC 4.1.1.21
   5-amino-1-5-phospho-D-ribosylimidazole-4-carboxylate + H+ <=> AIR + CO2  (cytosol)
   Genes: 106560280 or 106584129 or 106560225

47. SAICAR synthetase, EC 6.3.2.6
   5-amino-1-5-phospho-D-ribosylimidazole-4-carboxylate + ATP + L-Aspartate <=> ADP + Orthophosphate + SAICAR + H+  (cytosol)
   Genes: 106560280 or 106584129 or 106560225

48. ribonucleoside-diphosphate reductase, EC 1.17.4.1
   ADP + Thioredoxin => H2O + Thioredoxin_disulfide + dADP  (cytosol)
   Genes: 100194994 or 100195484 or 106567863 or 106570792 or 106607664

49. nucleoside-diphosphate kinase, EC 2.7.4.6
   ATP + dADP <=> ADP + dATP  (cytosol)
   Genes: 100136353 or 100194591 or 100196066 or 100196215 or 100196339 or 106560636 or 106565719 or 106589447 or 106600677 or 106607960 or 106608324

50. ribonucleoside-diphosphate reductase, EC 1.17.4.1
   GDP + Thioredoxin => H2O + Thioredoxin_disulfide + dGDP  (cytosol)
   Genes: 100194994 or 100195484 or 106567863 or 106570792 or 106607664

51. nucleoside-diphosphate kinase, EC 2.7.4.6
   ATP + dGDP <=> ADP + dGTP  (cytosol)
   Genes: 100136353 or 100194591 or 100196066 or 100196215 or 100196339 or 106560636 or 106565719 or 106589447 or 106600677 or 106607960 or 106608324

52. xanthine dehydrogenase, EC 1.17.1.4
   H2O + Hypoxanthine + NAD => NADH + Xanthine + H+  (cytosol)
   Genes: 100380763

53. xanthine dehydrogenase/oxidase, EC 1.17.3.2
   H2O + Hypoxanthine + O2 => H2O2 + Xanthine  (cytosol)
   Genes: 100380763